Path2Models BMID000000141494: Alanine, aspartate and glutamate metabolism
Organism: Geobacillus thermodenitrificans (strain NG80-2)
30 reactions and 64 genes.
The model assigns no subsystems; reactions are grouped by the KEGG pathway of their KEGG reaction, so a group may be only a fragment of its pathway. Arrows are two-way because the pipeline did not curate directions.

- H2O + L-glutamine zwitterion + 5-phosphoribosyl diphosphate ⇌ diphosphate(3-) + 5-phosphonato-D-ribosylaminium(1-) + L-glutamate in the intracellular. 5-phosphoribosylamine:diphosphate phospho-alpha-D-ribosyltransferase (glutamate-amidating) (EC 2.4.2.14), encoded by GTNG_0244 or MetaCyc_GIXT_293_MONOMER.
- H2O + 2 ATP + L-glutamine zwitterion + bicarbonate ⇌ 2 H(+) + carbamoyl phosphate(2-) + 2 ADP + L-glutamate + phosphate in the intracellular. hydrogen-carbonate:L-glutamine amido-ligase (ADP-forming, carbamate-phosphorylating) (EC 6.3.5.5), encoded by GTNG_0674 or GTNG_0675 or GTNG_1008 or GTNG_1009 or MetaCyc_GIXT_745_MONOMER or MetaCyc_GIXT_746_MONOMER or MetaCyc_GIXT_1080_MONOMER or MetaCyc_GIXT_1081_MONOMER.
- H(+) + N-carbamoyl-L-aspartate(2-) + phosphate ⇌ carbamoyl phosphate(2-) + L-aspartate(1-) in the intracellular. carbamoyl-phosphate:L-aspartate carbamoyltransferase (EC 2.1.3.2), encoded by GTNG_1006 or MetaCyc_GIXT_1078_MONOMER.
- H(+) + IMP(2-) + L-aspartate(1-) + GTP ⇌ 2 H(+) + GDP(2-) + N(6)-(1,2-dicarboxylatoethyl)-AMP(4-) + phosphate in the intracellular. IMP:L-aspartate ligase (GDP-forming) (EC 6.3.4.4), encoded by GTNG_3416 or MetaCyc_GIXT_3508_MONOMER.
- AMP + fumarate(2-) ⇌ N(6)-(1,2-dicarboxylatoethyl)-AMP(4-) in the intracellular. N6-(1,2-dicarboxyethyl)AMP AMP-lyase (fumarate-forming) (EC 4.3.2.2), encoded by GTNG_0239 or MetaCyc_GIXT_288_MONOMER.
- H2O + ATP + L-glutamine zwitterion + L-aspartate(1-) ⇌ H(+) + diphosphate(3-) + AMP + L-asparagine zwitterion + L-glutamate in the intracellular. L-aspartate:L-glutamine amido-ligase (AMP-forming) (EC 6.3.5.4), encoded by GTNG_0607 or GTNG_0790 or GTNG_2169 or GTNG_1292 or GTNG_1293 or MetaCyc_GIXT_679_MONOMER or MetaCyc_GIXT_862_MONOMER.
- NH4(+) + L-aspartate(1-) ⇌ L-asparagine zwitterion + H2O in the intracellular. L-Asparagine amidohydrolase (EC 3.5.1.1, 3.5.1.38, 3.5.5.4), encoded by GTNG_2169 or GTNG_0607 or GTNG_0790 or MetaCyc_GIXT_2247_MONOMER.
- H(+) + diphosphate(3-) + AMP + L-asparagine zwitterion ⇌ NH4(+) + ATP + L-aspartate(1-) in the intracellular. L-aspartate:ammonia ligase (AMP-forming) (EC 6.3.1.1, 6.3.5.4), encoded by GTNG_0607 or GTNG_0790 or GTNG_2169 or MetaCyc_GIXT_679_MONOMER or MetaCyc_GIXT_862_MONOMER.
- H2O + dioxygen + L-aspartate(1-) ⇌ NH4(+) + hydrogen peroxide + oxaloacetate in the intracellular. L-Aspartic acid:oxygen oxidoreductase (deaminating) (EC 1.4.3.15, 1.4.3.16, 1.4.3.2), encoded by GTNG_2531.
- NH4(+) + fumarate(2-) ⇌ L-aspartate(1-) in the intracellular. L-Aspartate ammonia-lyase (EC 3.5.1.38, 4.3.1.1), encoded by GTNG_2275 or MetaCyc_GIXT_2353_MONOMER.
- oxaloacetate + L-glutamate ⇌ 2-oxoglutarate + L-aspartate(1-) in the intracellular. L-Aspartate:2-oxoglutarate aminotransferase (EC 2.6.1.1), encoded by GTNG_2107 or MetaCyc_GIXT_395_MONOMER or MetaCyc_GIXT_1753_MONOMER or MetaCyc_GIXT_2186_MONOMER.
- H(+) + 2-oxoglutarate + L-glutamine zwitterion + NADPH ⇌ NADP(+) + 2 L-glutamate in the intracellular. L-Glutamate:NADP+ oxidoreductase (transaminating) (EC 1.4.1.13), encoded by GTNG_1292 or GTNG_1293 or GTNG_2107 or GTNG_2171 or GTNG_3148 or GTNG_0607 or GTNG_0790 or MetaCyc_GIXT_530_MONOMER or MetaCyc_GIXT_1364_MONOMER or MetaCyc_GIXT_1365_MONOMER.
- H(+) + NADH(2-) + 2-oxoglutarate + L-glutamine zwitterion ⇌ NAD(+) + 2 L-glutamate in the intracellular. L-glutamate:NAD+ oxidoreductase (transaminating) (EC 1.4.1.14), encoded by GTNG_1292 or GTNG_1293 or GTNG_2107 or GTNG_2171 or GTNG_3148 or GTNG_0607 or GTNG_0790 or MetaCyc_GIXT_530_MONOMER or MetaCyc_GIXT_1364_MONOMER.
- H2O + NAD(+) + L-glutamate ⇌ H(+) + NADH(2-) + NH4(+) + 2-oxoglutarate in the intracellular. L-glutamate:NAD+ oxidoreductase (deaminating) (EC 1.4.1.2, 1.4.1.3, 1.4.1.4), encoded by GTNG_2171 or GTNG_3148 or GTNG_1292 or GTNG_1293 or GTNG_2107.
- H2O + NADP(+) + L-glutamate ⇌ H(+) + NH4(+) + 2-oxoglutarate + NADPH in the intracellular. L-Glutamate:NADP+ oxidoreductase (deaminating) (EC 1.4.1.13, 1.4.1.2, 1.4.1.3, 1.4.1.4), encoded by GTNG_3148 or GTNG_1292 or GTNG_1293 or GTNG_2107 or GTNG_2171 or MetaCyc_GIXT_2249_MONOMER or MetaCyc_GIXT_530_MONOMER or MetaCyc_GIXT_1364_MONOMER or MetaCyc_GIXT_1365_MONOMER or MetaCyc_GIXT_3244_MONOMER.
- 4-oxobutanoate + L-glutamate ⇌ 4-aminobutanoate + 2-oxoglutarate in the intracellular. 4-aminobutanoate:2-oxoglutarate aminotransferase (EC 2.6.1.19), encoded by GTNG_1828 or MetaCyc_GIXT_1905_MONOMER.
- 4-oxobutanoate + L-alanine zwitterion ⇌ 4-aminobutanoate + pyruvate in the intracellular. 4-aminobutyrate transaminase (pyruvate dependent) (EC 2.6.1.-, 2.6.1.96), encoded by GTNG_1828.
- H2O + L-alanine zwitterion + NAD(+) ⇌ H(+) + NADH(2-) + NH4(+) + pyruvate in the intracellular. L-Alanine:NAD+ oxidoreductase (deaminating) (EC 1.4.1.1), encoded by GTNG_2677 or GTNG_3381 or MetaCyc_GIXT_3473_MONOMER or MetaCyc_GIXT_2754_MONOMER.
- 2 H2O + (S)-1-pyrroline-5-carboxylate + NAD(+) ⇌ H(+) + NADH(2-) + L-glutamate in the intracellular. (S)-1-pyrroline-5-carboxylate:NAD+ oxidoreductase (EC 1.5.1.-, 1.5.1.12), encoded by GTNG_0169.
- H(+) + L-glutamine zwitterion + ADP + phosphate ⇌ NH4(+) + ATP + L-glutamate in the intracellular. L-Glutamate:ammonia ligase (ADP-forming) (EC 6.3.1.2), encoded by GTNG_1182 or GTNG_1483 or GTNG_2024 or MetaCyc_GIXT_1251_MONOMER or MetaCyc_GIXT_1555_MONOMER.
- H2O + L-glutamine zwitterion ⇌ NH4(+) + L-glutamate in the intracellular. L-Glutamine amidohydrolase (EC 1.4.1.13, 1.4.7.1, 3.5.1.2, 3.5.1.38, 4.3.3.6, 6.3.5.4, 6.3.5.5), encoded by GTNG_2024 or GTNG_1182 or GTNG_1483 or MetaCyc_GIXT_16_MONOMER or MetaCyc_GIXT_530_MONOMER or MetaCyc_GIXT_679_MONOMER or MetaCyc_GIXT_862_MONOMER or MetaCyc_GIXT_1364_MONOMER or MetaCyc_GIXT_745_MONOMER or MetaCyc_GIXT_746_MONOMER or MetaCyc_GIXT_1080_MONOMER or MetaCyc_GIXT_1081_MONOMER or MetaCyc_GIXT_1365_MONOMER or MetaCyc_GIXT_2096_MONOMER.
- 2 H2O + (S)-1-pyrroline-5-carboxylate + NADP(+) ⇌ H(+) + NADPH + L-glutamate in the intracellular. (S)-1-pyrroline-5-carboxylate:NADP+ oxidoreductase (EC 1.5.1.12), encoded by GTNG_0169 or MetaCyc_GIXT_201_MONOMER.
- L-glutamine zwitterion + beta-D-fructofuranose 6-phosphate(2-) ⇌ 2-ammonio-2-deoxy-D-glucopyranose 6-phosphate(1-) + L-glutamate in the intracellular. L-glutamine:D-fructose-6-phosphate isomerase (deaminating) (EC 2.6.1.16), encoded by GTNG_0152 or GTNG_1298 or GTNG_2204 or MetaCyc_GIXT_186_MONOMER.
- pyruvate + L-glutamate ⇌ 2-oxoglutarate + L-alanine zwitterion in the intracellular. L-Alanine:2-oxoglutarate aminotransferase (EC 2.6.1.2), encoded by GTNG_2677 or GTNG_3381 or GTNG_2107.
- pyruvate + glycine ⇌ L-alanine zwitterion + glyoxylate in the intracellular. L-Alanine:glyoxylate aminotransferase (EC 2.6.1.44), encoded by GTNG_2677 or GTNG_3381.
- pyruvate + L-aspartate(1-) ⇌ L-alanine zwitterion + oxaloacetate in the intracellular. L-alanine:oxaloacetate aminotransferase (EC 2.6.1.12), encoded by GTNG_2677 or GTNG_3381.
- 2 H(+) + NADH(2-) + succinate(2-) ⇌ 4-oxobutanoate + H2O + NAD(+) in the intracellular. Succinate-semialdehyde:NAD+ oxidoreductase (EC 1.2.1.16, 1.2.1.24), encoded by MetaCyc_GIXT_961_MONOMER.
- 2 H(+) + succinate(2-) + NADPH ⇌ 4-oxobutanoate + H2O + NADP(+) in the intracellular. Succinate-semialdehyde:NADP+ oxidoreductase (EC 1.2.1.16, 1.2.1.79), encoded by MetaCyc_GIXT_2025_MONOMER or MetaCyc_GIXT_1996_MONOMER.
- H(+) + diphosphate(3-) + AMP + (N(omega)-L-arginino)succinate(1-) ⇌ L-citrulline zwitterion + ATP + L-aspartate(1-) in the intracellular. L-Citrulline:L-aspartate ligase (AMP-forming) (EC 6.3.4.5), encoded by GTNG_2682 or MetaCyc_GIXT_2759_MONOMER.
- L-argininium(1+) + fumarate(2-) ⇌ (N(omega)-L-arginino)succinate(1-) in the intracellular. 2-(Nomega-L-arginino)succinate arginine-lyase (fumarate-forming) (EC 4.3.2.1), encoded by GTNG_2681 or MetaCyc_GIXT_2758_MONOMER.

Genes: GTNG_0244, MetaCyc_GIXT_293_MONOMER, GTNG_0239, MetaCyc_GIXT_288_MONOMER, GTNG_3416, MetaCyc_GIXT_3508_MONOMER, GTNG_0674, GTNG_0675, GTNG_1008, GTNG_1009, MetaCyc_GIXT_745_MONOMER, MetaCyc_GIXT_746_MONOMER, MetaCyc_GIXT_1080_MONOMER, MetaCyc_GIXT_1081_MONOMER, GTNG_1006, MetaCyc_GIXT_1078_MONOMER, GTNG_0607, GTNG_0790, GTNG_2169, GTNG_1292, GTNG_1293, MetaCyc_GIXT_679_MONOMER, MetaCyc_GIXT_862_MONOMER, MetaCyc_GIXT_2247_MONOMER, GTNG_2531, GTNG_2107, MetaCyc_GIXT_395_MONOMER, MetaCyc_GIXT_1753_MONOMER, MetaCyc_GIXT_2186_MONOMER, GTNG_2682, MetaCyc_GIXT_2759_MONOMER, GTNG_2275, MetaCyc_GIXT_2353_MONOMER, GTNG_2681, MetaCyc_GIXT_2758_MONOMER, GTNG_2677, GTNG_3381, MetaCyc_GIXT_3473_MONOMER, MetaCyc_GIXT_2754_MONOMER, GTNG_2171, GTNG_3148, MetaCyc_GIXT_530_MONOMER, MetaCyc_GIXT_1364_MONOMER, MetaCyc_GIXT_1365_MONOMER, MetaCyc_GIXT_2249_MONOMER, MetaCyc_GIXT_3244_MONOMER, GTNG_1828, MetaCyc_GIXT_1905_MONOMER, GTNG_1182, GTNG_1483, GTNG_2024, MetaCyc_GIXT_1251_MONOMER, MetaCyc_GIXT_1555_MONOMER, MetaCyc_GIXT_16_MONOMER, MetaCyc_GIXT_2096_MONOMER, GTNG_0169, MetaCyc_GIXT_201_MONOMER, GTNG_0152, GTNG_1298, GTNG_2204, MetaCyc_GIXT_186_MONOMER, MetaCyc_GIXT_2025_MONOMER, MetaCyc_GIXT_1996_MONOMER, MetaCyc_GIXT_961_MONOMER